Murein Recycling in Campylobacter fetus subsp testudinum 03 427
Subsystem of EMBL GEMs Campylobacter fetus subsp testudinum 03 427, a genome-scale metabolic model of Campylobacter fetus subsp testudinum 03 427. It holds 3 reactions and 3 genes.
The model file names no subsystems; reactions are grouped by the subsystem or pathway that their identifiers have in BiGG, VMH, KEGG or MetaCyc, so a group may be only a fragment of its pathway.

- L-alanine-L-glutamate + H2O → L-Alanine + L-Glutamate in the cytosol. L-alanyl-gamma-L-glutamate peptidase (EC 3.4.13.18), encoded by WP_023385312.1.
- Two linked disacharide tetrapeptide murein units (uncrosslinked, middle of chain) → 2 N-Acetyl-D-glucosamine(anhydrous)N-Acetylmuramyl-tetrapeptide in the periplasm. Murein lytic transglycosylase (murein4p4p) (periplasm), encoded by WP_023384078.1 or WP_023385491.1.
- N-Acetyl-D-glucosamine(anhydrous)N-Acetylmuramyl-tetrapeptide + H2O → L-alanine-D-glutamate-meso-2,6-diaminoheptanedioate-D-alanine + N-Acetyl-D-glucosamine(anhydrous)N-Acetylmuramic acid in the periplasm. N-Acetyl-D-glucosamine(anhydrous)N-Acetylmuramyl-tetrapeptide amidase (periplasm), no gene assigned.